Path2Models BMID000000140840: Fatty acid biosynthesis
Organism: Helicobacter pylori (strain G27)
43 reactions and 10 genes.
The model assigns no subsystems; reactions are grouped by the KEGG pathway of their KEGG reaction, so a group may be only a fragment of its pathway. Arrows are two-way because the pipeline did not curate directions.

reaction | equation | compartment | EC | gene rule | PMID
MNXR1839_i: R07765 | H(+) + NADH(2-) + (2E)-Octadecenoyl-[acp] ⇌ Octadecanoyl-[acyl-carrier protein] + NAD(+) | intracellular | 1.3.1.93 | HPG27_179 | -
MNXR1835_i: Hexadecanoyl-[acyl-carrier protein]:malonyl-CoA C-acyltransferase(decarboxylating, oxoacyl- and enoyl-reducing) | H(+) + NADH(2-) + trans-Hexadec-2-enoyl-[acp] ⇌ NAD(+) + palmitoyl-[acyl-carrier protein] | intracellular | 1.3.1.9, 2.3.1.86 | HPG27_179 | -
MNXR36453_i: R07762 | CO(2) + 3-Oxostearoyl-[acp] + holo-[acyl-carrier protein] ⇌ carboxyacetyl-[acyl-carrier protein] + palmitoyl-[acyl-carrier protein] | intracellular | 2.3.1.179, 2.3.1.199, 2.3.1.41 | HPG27_518 | -
MNXR1836_i: Hexadecanoyl-[acyl-carrier protein:malonyl-CoA C-acyltransferase(decarboxylating, oxoacyl- and enoyl-reducing and thioester-hydrolysing) | H(+) + trans-Hexadec-2-enoyl-[acp] + NADPH ⇌ NADP(+) + palmitoyl-[acyl-carrier protein] | intracellular | 1.3.1.10, 2.3.1.85 | HPG27_179 | -
MNXR192_i: R07763 | H(+) + 3-Oxostearoyl-[acp] + NADPH ⇌ 3-Hydroxyoctadecanoyl-[acp] + NADP(+) | intracellular | 1.1.1.100 | HPG27_520 | -
MNXR148_i: R07764 | H2O + (2E)-Octadecenoyl-[acp] ⇌ 3-Hydroxyoctadecanoyl-[acp] | intracellular | 4.2.1.134 | HPG27_1321 | -
MNXR190_i: (3R)-3-Hydroxypalmitoyl-[acyl-carrier-protein]:NADP+ oxidoreductase | H(+) + 3-oxopalmitoyl-[acyl-carrier protein] + NADPH ⇌ (3R)-3-Hydroxypalmitoyl-[acyl-carrier protein] + NADP(+) | intracellular | 1.1.1.100, 2.3.1.85, 2.3.1.86 | HPG27_520 | -
MNXR146_i: (3R)-3-Hydroxypalmitoyl-[acyl-carrier-protein] hydro-lyase | H2O + trans-Hexadec-2-enoyl-[acp] ⇌ (3R)-3-Hydroxypalmitoyl-[acyl-carrier protein] | intracellular | 2.3.1.85, 2.3.1.86, 4.2.1.59, 4.2.1.61 | HPG27_1321 | -
MNXR188_i: (3R)-3-Hydroxytetradecanoyl-[acyl-carrier-protein]:NADP+ oxidoreductase | H(+) + 3-Oxotetradecanoyl-[acp] + NADPH ⇌ (3R)-3-Hydroxytetradecanoyl-[acyl-carrier protein] + NADP(+) | intracellular | 1.1.1.100, 2.3.1.85, 2.3.1.86 | HPG27_520 | -
MNXR144_i: (3R)-3-Hydroxypalmitoyl-[acyl-carrier-protein] hydro-lyase | H2O + trans-Tetradec-2-enoyl-[acp] ⇌ (3R)-3-Hydroxytetradecanoyl-[acyl-carrier protein] | intracellular | 2.3.1.85, 2.3.1.86, 4.2.1.59, 4.2.1.61 | HPG27_1321 | -
MNXR186_i: (3R)-3-Hydroxydodecanoyl-[acyl-carrier-protein]:NADP+ oxidoreductase | H(+) + 3-Oxododecanoyl-[acp] + NADPH ⇌ (R)-3-Hydroxydodecanoyl-[acp] + NADP(+) | intracellular | 1.1.1.100, 2.3.1.85, 2.3.1.86 | HPG27_520 | -
MNXR142_i: (3R)-3-Hydroxybutanoyl-[acyl-carrier-protein] hydro-lyase | H2O + trans-Dodec-2-enoyl-[acp] ⇌ (R)-3-Hydroxydodecanoyl-[acp] | intracellular | 2.3.1.85, 2.3.1.86, 4.2.1.58, 4.2.1.59, 4.2.1.60, 4.2.1.61 | HPG27_1321 | -
MNXR185_i: (3R)-3-Hydroxydecanoyl-[acyl-carrier-protein]:NADP+ oxidoreductase | H(+) + 3-Oxodecanoyl-[acp] + NADPH ⇌ (3R)-3-Hydroxydecanoyl-[acyl-carrier protein] + NADP(+) | intracellular | 1.1.1.100, 2.3.1.85, 2.3.1.86 | HPG27_520 | -
MNXR141_i: (3R)-3-Hydroxybutanoyl-[acyl-carrier-protein] hydro-lyase | H2O + trans-Dec-2-enoyl-[acp] ⇌ (3R)-3-Hydroxydecanoyl-[acyl-carrier protein] | intracellular | 2.3.1.85, 2.3.1.86, 4.2.1.58, 4.2.1.59, 4.2.1.60, 4.2.1.61 | HPG27_1321 | -
MNXR196_i: (3R)-3-Hydroxyoctanoyl-[acyl-carrier-protein]:NADP+ oxidoreductase | H(+) + 3-Oxooctanoyl-[acp] + NADPH ⇌ (3R)-3-Hydroxyoctanoyl-[acyl-carrier protein] + NADP(+) | intracellular | 1.1.1.100, 2.3.1.85, 2.3.1.86 | HPG27_520 | -
MNXR152_i: (3R)-3-Hydroxybutanoyl-[acyl-carrier-protein] hydro-lyase | H2O + trans-Oct-2-enoyl-[acp] ⇌ (3R)-3-Hydroxyoctanoyl-[acyl-carrier protein] | intracellular | 2.3.1.85, 2.3.1.86, 4.2.1.58, 4.2.1.59, 4.2.1.61 | HPG27_1321 | -
MNXR195_i: (3R)-3-Hydroxyhexanoyl-[acyl-carrier-protein]:NADP+ oxidoreductase | H(+) + 3-Oxohexanoyl-[acp] + NADPH ⇌ (R)-3-Hydroxyhexanoyl-[acp] + NADP(+) | intracellular | 1.1.1.100, 2.3.1.85, 2.3.1.86 | HPG27_520 | -
MNXR151_i: (3R)-3-Hydroxybutanoyl-[acyl-carrier-protein] hydro-lyase | H2O + trans-Hex-2-enoyl-[acp] ⇌ (R)-3-Hydroxyhexanoyl-[acp] | intracellular | 2.3.1.85, 2.3.1.86, 4.2.1.58, 4.2.1.59 | HPG27_1321 | -
MNXR15709_i: (3R)-3-Hydroxybutanoyl-[acyl-carrier protein]:NADP+ oxidoreductase | H(+) + acetoacetyl-[acyl-carrier protein] + NADPH ⇌ NADP(+) + (3R)-3-Hydroxybutanoyl-[acyl-carrier protein] | intracellular | 1.1.1.100, 2.3.1.85, 2.3.1.86 | HPG27_520 | -
MNXR7646_i: (3R)-3-Hydroxybutanoyl-[acyl-carrier-protein] hydro-lyase | H2O + But-2-enoyl-[acyl-carrier protein] ⇌ (3R)-3-Hydroxybutanoyl-[acyl-carrier protein] | intracellular | 4.2.1.58, 4.2.1.59 | HPG27_1321 | -
MNXR1832_i: Tetradecanoyl-[acyl-carrier protein]:malonyl-CoA C-acyltransferase(decarboxylating, oxoacyl- and enoyl-reducing and thioester-hydrolysing) | H(+) + trans-Tetradec-2-enoyl-[acp] + NADPH ⇌ NADP(+) + myristoyl-[acyl-carrier protein] | intracellular | 1.3.1.10, 2.3.1.85 | HPG27_179 | -
MNXR36129_i: Tetradecanoyl-[acyl-carrier protein]:malonyl-[acyl-carrier-protein] C-acyltransferase (decarboxylating) | CO(2) + 3-oxopalmitoyl-[acyl-carrier protein] + holo-[acyl-carrier protein] ⇌ carboxyacetyl-[acyl-carrier protein] + myristoyl-[acyl-carrier protein] | intracellular | 2.3.1.179, 2.3.1.180, 2.3.1.41, 2.3.1.85, 2.3.1.86 | HPG27_518 | -
MNXR36022_i: Acyl-[acyl-carrier-protein]:malonyl-[acyl-carrier-protein] C-acyltransferase (decarboxylating) | acetyl-[acyl-carrier protein] + carboxyacetyl-[acyl-carrier protein] ⇌ acetoacetyl-[acyl-carrier protein] + CO(2) + holo-[acyl-carrier protein] | intracellular | 2.3.1.179, 2.3.1.180, 2.3.1.41, 2.3.1.85, 2.3.1.86 | HPG27_185 or HPG27_518 | -
MNXR35617_i: acetyl-CoA:[acyl-carrier-protein] S-acetyltransferase | CoA + acetyl-[acyl-carrier protein] ⇌ acetyl-CoA(4-) + holo-[acyl-carrier protein] | intracellular | 2.3.1.179, 2.3.1.180, 2.3.1.38, 2.3.1.41, 2.3.1.85, 2.3.1.86 | HPG27_185 | -
MNXR54913_i: dodecanoyl-[acyl-carrier-protein]:malonyl-[acyl-carrier-protein] C-acyltransferase (decarboxylating) | CO(2) + 3-Oxotetradecanoyl-[acp] + holo-[acyl-carrier protein] ⇌ carboxyacetyl-[acyl-carrier protein] + a dodecanoyl-[acp] | intracellular | 2.3.1.179, 2.3.1.180, 2.3.1.41, 2.3.1.85, 2.3.1.86 | HPG27_518 | -
MNXR55308_i: Dodecanoyl-[acyl-carrier protein]:malonyl-CoA C-acyltransferase(decarboxylating, oxoacyl- and enoyl-reducing) | H(+) + NADH(2-) + trans-Dodec-2-enoyl-[acp] ⇌ a dodecanoyl-[acp] + NAD(+) | intracellular | 1.3.1.9, 2.3.1.86 | HPG27_179 | -
MNXR55309_i: Dodecanoyl-[acyl-carrier protein]: malonyl-CoA C-acyltransferase(decarboxylating, oxoacyl- and enoyl-reducing and thioester-hydrolysing) | H(+) + trans-Dodec-2-enoyl-[acp] + NADPH ⇌ NADP(+) + a dodecanoyl-[acp] | intracellular | 1.3.1.10, 2.3.1.85 | HPG27_179 | -
MNXR36855_i: Dodecanoyl-[acyl-carrier-protein] hydrolase | H2O + a dodecanoyl-[acp] ⇌ H(+) + laurate + holo-[acyl-carrier protein] | intracellular | 3.1.2.14, 3.1.2.21 | - | -
MNXR36128_i: Decanoyl-[acyl-carrier protein]:malonyl-[acyl-carrier-protein] C-acyltransferase (decarboxylating) | CO(2) + 3-Oxododecanoyl-[acp] + holo-[acyl-carrier protein] ⇌ decanoyl-[acyl-carrier protein] + carboxyacetyl-[acyl-carrier protein] | intracellular | 2.3.1.179, 2.3.1.180, 2.3.1.41, 2.3.1.85, 2.3.1.86 | HPG27_518 | -
MNXR1825_i: Decanoyl-[acyl-carrier protein]:malonyl-CoA C-acyltransferase(decarboxylating, oxoacyl- and enoyl-reducing) | H(+) + NADH(2-) + trans-Dec-2-enoyl-[acp] ⇌ decanoyl-[acyl-carrier protein] + NAD(+) | intracellular | 1.3.1.9, 2.3.1.86 | HPG27_179 | -
MNXR1826_i: Decanoyl-[acyl-carrier protein]:malonyl-CoA C-acyltransferase(decarboxylating, oxoacyl- and enoyl-reducing and thioester-hydrolysing) | H(+) + trans-Dec-2-enoyl-[acp] + NADPH ⇌ decanoyl-[acyl-carrier protein] + NADP(+) | intracellular | 1.3.1.10, 2.3.1.85 | HPG27_179 | -
MNXR1848_i: Octanoyl-[acyl-carrier protein]:malonyl-CoA C-acyltransferase(decarboxylating, oxoacyl- and enoyl-reducing and thioester-hydrolysing) | H(+) + trans-Oct-2-enoyl-[acp] + NADPH ⇌ NADP(+) + octanoyl-[acyl-carrier protein] | intracellular | 1.3.1.10, 2.3.1.85 | HPG27_179 | -
MNXR1846_i: Hexanoyl-[acyl-carrier protein]:oxoacyl- and enoyl-reducing and thioester-hydrolysing) | H(+) + trans-Hex-2-enoyl-[acp] + NADPH ⇌ Hexanoyl-[acp] + NADP(+) | intracellular | 1.3.1.10, 2.3.1.85 | HPG27_179 | -
MNXR36126_i: hexanoyl-[acyl-carrier protein]:malonyl-[acyl-carrier-protein] C-acyltransferase (decarboxylating) | CO(2) + 3-Oxooctanoyl-[acp] + holo-[acyl-carrier protein] ⇌ carboxyacetyl-[acyl-carrier protein] + Hexanoyl-[acp] | intracellular | 2.3.1.179, 2.3.1.180, 2.3.1.41, 2.3.1.85, 2.3.1.86 | HPG27_518 | -
MNXR1845_i: Hexanoyl-[acyl-carrier protein]:malonyl-CoA C-acyltransferase(decarboxylating, oxoacyl- and enoyl-reducing) | H(+) + NADH(2-) + trans-Hex-2-enoyl-[acp] ⇌ Hexanoyl-[acp] + NAD(+) | intracellular | 1.3.1.9, 2.3.1.86 | HPG27_179 | -
MNXR1831_i: Tetradecanoyl-[acyl-carrier protein]:malonyl-CoA C-acyltransferase(decarboxylating, oxoacyl- and enoyl-reducing) | H(+) + NADH(2-) + trans-Tetradec-2-enoyl-[acp] ⇌ myristoyl-[acyl-carrier protein] + NAD(+) | intracellular | 1.3.1.9, 2.3.1.86 | HPG27_179 | -
MNXR1847_i: Octanoyl-[acyl-carrier protein]:malonyl-CoA C-acyltransferase(decarboxylating, oxoacyl- and enoyl-reducing) | H(+) + NADH(2-) + trans-Oct-2-enoyl-[acp] ⇌ NAD(+) + octanoyl-[acyl-carrier protein] | intracellular | 1.3.1.9, 2.3.1.86 | HPG27_179 | -
MNXR1843_i: Butyryl-[acyl-carrier protein]:malonyl-CoA C-acyltransferase(decarboxylating, oxoacyl- and enoyl-reducing) | H(+) + NADH(2-) + But-2-enoyl-[acyl-carrier protein] ⇌ Butyryl-[acp] + NAD(+) | intracellular | 1.3.1.9, 2.3.1.86 | HPG27_179 | -
MNXR36125_i: butyryl-[acyl-carrier protein]:malonyl-[acyl-carrier-protein] C-acyltransferase (decarboxylating) | CO(2) + 3-Oxohexanoyl-[acp] + holo-[acyl-carrier protein] ⇌ carboxyacetyl-[acyl-carrier protein] + Butyryl-[acp] | intracellular | 2.3.1.179, 2.3.1.180, 2.3.1.41, 2.3.1.85, 2.3.1.86 | HPG27_518 | -
MNXR1844_i: Butyryl-[acyl-carrier protein]:malonyl-CoA C-acyltransferase(decarboxylating, oxoacyl- and enoyl-reducing and thioester-hydrolysing) | H(+) + But-2-enoyl-[acyl-carrier protein] + NADPH ⇌ Butyryl-[acp] + NADP(+) | intracellular | 1.3.1.10 | HPG27_179 | -
MNXR36127_i: Octanoyl-[acyl-carrier protein]:malonyl-[acyl-carrier-protein] C-acyltransferase (decarboxylating) | CO(2) + 3-Oxodecanoyl-[acp] + holo-[acyl-carrier protein] ⇌ carboxyacetyl-[acyl-carrier protein] + octanoyl-[acyl-carrier protein] | intracellular | 2.3.1.179, 2.3.1.180, 2.3.1.41, 2.3.1.85, 2.3.1.86 | HPG27_518 | -
MNXR35619_i: Malonyl-CoA:[acyl-carrier-protein] S-malonyltransferase | CoA + carboxyacetyl-[acyl-carrier protein] ⇌ malonyl-CoA(5-) + holo-[acyl-carrier protein] | intracellular | 2.3.1.0, 2.3.1.39, 2.3.1.85, 2.3.1.86 | HPG27_83 | -
MNXR358_i: Acetyl-CoA:carbon-dioxide ligase (ADP-forming) | H(+) + malonyl-CoA(5-) + ADP + phosphate ⇌ acetyl-CoA(4-) + ATP + bicarbonate | intracellular | 6.4.1.2 | HPG27_1026 or HPG27_1027 or HPG27_517 or HPG27_898 | -